Path2Models BMID000000142783: D-Arginine and D-ornithine metabolism
Organism: Listeria monocytogenes SLCC2755
3 reactions and 1 gene.
The model assigns no subsystems; reactions are grouped by the KEGG pathway of their KEGG reaction, so a group may be only a fragment of its pathway. Arrows are two-way because the pipeline did not curate directions.

1. D-Arginine:2-oxoglutarate aminotransferase, EC 2.6.1.21
   D-argininium(1+) + a 2-oxocarboxylate ⇌ 5-guanidino-2-oxopentanoate + a D-amino acid  (intracellular)
   Genes: LMOSLCC2755_1629

2. D-Ornithine:2-oxoglutarate aminotransferase, EC 2.6.1.21
   D-ornithinium(1+) + a 2-oxocarboxylate ⇌ 5-amino-2-oxopentanoic acid zwitterion + a D-amino acid  (intracellular)
   Genes: LMOSLCC2755_1629

3. D-Ornithine:oxygen oxidoreductase (deaminating), EC 1.4.3.3
   NH4(+) + 5-amino-2-oxopentanoic acid zwitterion + hydrogen peroxide ⇌ D-ornithinium(1+) + H2O + dioxygen  (intracellular)
   Genes: LMOSLCC2755_1629